S82_minglc_871_04-11-2021 (andreas-wagner-uzh/community-assembly-2022): Reactions with no subsystem (part 1 of 3)
Organism: an organism or community that the file does not name
754 reactions.

reaction | equation | compartment | EC | gene rule | PMID
ijo1366_ECOLI_1233_NTD8pp | H2O + dGMP → Phosphate + Deoxyguanosine | periplasm | - | - | -
ijo1366_ECOLI_1177_FEROpp | O2 + 4 Fe2+ + 4 H+ → 2 H2O + 4 fe3 | periplasm | - | - | -
ijo1366_ECOLI_1274_PEAMNOpp | H2O + O2 + peamn → h2o2 + pacald + nh4 | periplasm | - | - | -
ijo1366_ECOLI_1251_GLUNpp | H2O + gln-L → glu-L + nh4 | periplasm | - | - | -
ijo1366_ECOLI_1232_NTD3pp | H2O + dcmp → Phosphate + dcyt | periplasm | - | - | -
ijo1366_ECOLI_1308_PLIPA1E180pp | H2O + pe180 → 2agpe180 + H+ + ocdca | periplasm | - | - | -
ijo1366_ECOLI_1252_G2PPpp | H2O + glyc2p → Phosphate + glyc | periplasm | - | - | -
ijo1366_ECOLI_1169_CLPNS140pp | 2 pg140 ⇌ glyc + clpn140 | periplasm | - | - | -
ijo1366_ECOLI_1170_CLPNS141pp | 2 pg141 ⇌ glyc + clpn141 | periplasm | - | - | -
ijo1366_ECOLI_1173_CLPNS180pp | 2 pg180 ⇌ glyc + clpn180 | periplasm | - | - | -
ijo1366_ECOLI_1168_CLPNS120pp | 2 pg120 ⇌ glyc + clpn120 | periplasm | - | - | -
ijo1366_ECOLI_1174_CLPNS181pp | 2 pg181 ⇌ glyc + clpn181 | periplasm | - | - | -
ijo1366_ECOLI_1172_CLPNS161pp | 2 pg161 ⇌ glyc + clpn161 | periplasm | - | - | -
ijo1366_ECOLI_1171_CLPNS160pp | 2 pg160 ⇌ glyc + clpn160 | periplasm | - | - | -
ijo1366_ECOLI_1222_CLPNH160pp | H2O + clpn160 → H+ + pa160 + pg160 | periplasm | - | - | -
ijo1366_ECOLI_1285_PAPA160pp | H2O + pa160 → 12dgr160 + Phosphate | periplasm | - | - | -
ijo1366_ECOLI_1286_PLIPA2A160pp | H2O + pa160 → 1hdecg3p + H+ + hdca | periplasm | - | - | -
ijo1366_ECOLI_1196_LPLIPAL1A160pp | 1hdecg3p + H2O → H+ + glyc3p + hdca | periplasm | - | - | -
ijo1366_ECOLI_1287_PLIPA1A160pp | H2O + pa160 → 2hdecg3p + hdca | periplasm | - | - | -
ijo1366_ECOLI_1317_PLIPA2G160pp | H2O + pg160 → 1agpg160 + H+ + hdca | periplasm | - | - | -
ijo1366_ECOLI_1190_LPLIPAL1G160pp | 1agpg160 + H2O → H+ + hdca + g3pg | periplasm | - | - | -
ijo1366_ECOLI_1245_GPDDA4pp | H2O + g3pg → H+ + glyc3p + glyc | periplasm | - | - | -
ijo1366_ECOLI_1318_PLIPA1G160pp | H2O + pg160 → 2agpg160 + H+ + hdca | periplasm | - | - | -
E. coli biomass objective function (iJO1366) - WT - with 53.95 GAM estimate | 0.000223 2-Demethylmenaquinol 8 [cytosol] + 2.5e-05 [2Fe-2S] iron-sulfur cluster [cytosol] + 0.000248 [4Fe-4S] iron-sulfur cluster [cytosol] + 48.7529 H2O [cytosol] + 54.12 ATP [cytosol] + 0.001787 NAD [cytosol] + 4.5e-05 NADH [cytosol] + 0.000335 NADPH [cytosol] + 0.000112 NADP [cytosol] + 0.000168 CoA [cytosol] + 0.000223 FAD [cytosol] + 0.000223 Pyridoxal phosphate [cytosol] + 0.000223 S-Adenosyl-L-methionine [cytosol] + 0.006388 Fe2+ [cytosol] + 0.000279 Acetyl-CoA [cytosol] + 0.255712 L-Glutamate [cytosol] + 0.000223 Heme [cytosol] + 0.000658 Manganese [cytosol] + 0.595297 Glycine [cytosol] + 0.000324 Zn2+ [cytosol] + 0.499149 L-Alanine [cytosol] + 0.209121 GTP [cytosol] + 0.333448 L-Lysine [cytosol] + 0.234232 L-Aspartate [cytosol] + 0.000223 GSH [cytosol] + 0.004126 Sulfate [cytosol] + 0.28742 L-Arginine [cytosol] + 0.129799 CTP [cytosol] + 0.255712 L-Glutamine [cytosol] + 0.209684 L-Serine [cytosol] + 0.000223 TPP [cytosol] + 0.149336 L-Methionine [cytosol] + 0.140101 UTP [cytosol] + 0.004952 Ca2+ [cytosol] + 0.055234 L-Tryptophan [cytosol] + 0.180021 L-Phenylalanine [cytosol] + 0.133993 L-Tyrosine [cytosol] + 3.1e-05 Malonyl-CoA [cytosol] + 9.8e-05 Succinyl-CoA [cytosol] + 0.088988 L-Cysteine [cytosol] + 0.000223 Tetrahydrofolate [cytosol] + 2e-06 btn [cytosol] + 0.437778 L-Leucine [cytosol] + 0.024805 dATP [cytosol] + 0.03327 Putrescine [cytosol] + 0.092056 L-Histidine [cytosol] + 0.000223 5-10-Methylenetetrahydrofolate [cytosol] + 0.214798 L-Proline [cytosol] + 0.234232 L-Asparagine [cytosol] + 2.4e-05 Co2+ [cytosol] + 0.154187 glycogen [cytosol] + 0.411184 L-Valine [cytosol] + 0.246506 L-Threonine [cytosol] + 0.000223 adocbl [cytosol] + 0.000223 10-Formyltetrahydrofolate [cytosol] + 0.18569 K+ [cytosol] + 0.000223 chor [cytosol] + 0.000223 Riboflavin [cytosol] + 0.025612 dGTP [cytosol] + 0.000307 ni2 [cytosol] + 0.008253 Mg [cytosol] + 0.006744 Spermidine [cytosol] + 0.000223 QH2 [cytosol] + 0.282306 L-Isoleucine [cytosol] + 0.000223 5mthf [cytosol] + 0.025612 dCTP [cytosol] + 0.024805 TTP [cytosol] + 0.004952 cl [cytosol] + 0.000223 Siroheme [cytosol] + 0.012379 NH3 [cytosol] + 5.5e-05 udcpdp [cytosol] + 0.000223 Menaquinol [cytosol] + 7e-06 Molybdate [cytosol] + 0.000116 Bis-molybdopterin guanine dinucleotide [cytosol] + 0.002944 clpn160 [periplasm] + 0.00229 clpn161 [periplasm] + 0.00118 clpn181 [periplasm] + 0.008151 colipa [extracellular space] + 0.000674 cu2 [cytosol] + 0.000223 Enterochelin [cytosol] + 0.007428 fe3 [cytosol] + 0.000223 Heme O C49H56FeN4O5 [cytosol] + 3e-06 Lipoate (protein bound) [cytosol] + 7e-06 Molybdopterin cytosine dinucleotide [cytosol] + 7e-06 Molybdopterin guanine dinucleotide [cytosol] + 0.001345 murein3p3p [periplasm] + 0.000605 murein3px4p [periplasm] + 0.005381 murein4p4p [periplasm] + 0.005448 murein4px4p [periplasm] + 0.000673 murein4px4px4p [periplasm] + 0.012366 Phosphatidylethanolamine (dihexadecanoyl, n-C16:0) [cytosol] + 0.031798 pe160 [periplasm] + 0.009618 Phosphatidylethanolamine (dihexadec-9enoyl, n-C16:1) [cytosol] + 0.024732 pe161 [periplasm] + 0.004957 Phosphatidylethanolamine (dioctadec-11-enoyl, n-C18:1) [cytosol] + 0.012747 pe181 [periplasm] + 0.005707 Phosphatidylglycerol (dihexadecanoyl, n-C16:0) [cytosol] + 0.004892 pg160 [periplasm] + 0.004439 Phosphatidylglycerol (dihexadec-9-enoyl, n-C16:1) [cytosol] + 0.003805 pg161 [periplasm] + 0.002288 Phosphatidylglycerol (dioctadec-11-enoyl, n-C18:1) [cytosol] + 0.001961 pg181 [periplasm] → 53.95 ADP [cytosol] + 53.9459 Phosphate [cytosol] + 0.749831 PPi [cytosol] + 53.95 H+ [cytosol] | several | - | - | -
ijo1366_ECOLI_1223_CLPNH161pp | H2O + clpn161 → H+ + pa161 + pg161 | periplasm | - | - | -
ijo1366_ECOLI_1288_PAPA161pp | H2O + pa161 → 12dgr161 + Phosphate | periplasm | - | - | -
ijo1366_ECOLI_1290_PLIPA1A161pp | H2O + pa161 → 2hdec9eg3p + hdcea | periplasm | - | - | -
ijo1366_ECOLI_1289_PLIPA2A161pp | H2O + pa161 → 1hdec9eg3p + H+ + hdcea | periplasm | - | - | -
ijo1366_ECOLI_1195_LPLIPAL1A161pp | 1hdec9eg3p + H2O → H+ + glyc3p + hdcea | periplasm | - | - | -
ijo1366_ECOLI_1320_PLIPA1G161pp | H2O + pg161 → 2agpg161 + H+ + hdcea | periplasm | - | - | -
ijo1366_ECOLI_1319_PLIPA2G161pp | H2O + pg161 → 1agpg161 + H+ + hdcea | periplasm | - | - | -
ijo1366_ECOLI_1191_LPLIPAL1G161pp | 1agpg161 + H2O → H+ + g3pg + hdcea | periplasm | - | - | -
ijo1366_ECOLI_1225_CLPNH181pp | H2O + clpn181 → H+ + pa181 + pg181 | periplasm | - | - | -
ijo1366_ECOLI_1294_PAPA181pp | H2O + pa181 → 12dgr181 + Phosphate | periplasm | - | - | -
ijo1366_ECOLI_1295_PLIPA2A181pp | H2O + pa181 → 1odec11eg3p + H+ + ocdcea | periplasm | - | - | -
ijo1366_ECOLI_1197_LPLIPAL1A181pp | 1odec11eg3p + H2O → H+ + glyc3p + ocdcea | periplasm | - | - | -
ijo1366_ECOLI_1296_PLIPA1A181pp | H2O + pa181 → 2odec11eg3p + ocdcea | periplasm | - | - | -
ijo1366_ECOLI_1324_PLIPA1G181pp | H2O + pg181 → 2agpg181 + H+ + ocdcea | periplasm | - | - | -
ijo1366_ECOLI_1323_PLIPA2G181pp | H2O + pg181 → 1agpg181 + H+ + ocdcea | periplasm | - | - | -
ijo1366_ECOLI_1193_LPLIPAL1G181pp | 1agpg181 + H2O → H+ + g3pg + ocdcea | periplasm | - | - | -
ijo1366_ECOLI_1219_CLPNH120pp | H2O + clpn120 → H+ + pa120 + pg120 | periplasm | - | - | -
ijo1366_ECOLI_1277_PLIPA2A120pp | H2O + pa120 → 1ddecg3p + H+ + ddca | periplasm | - | - | -
ijo1366_ECOLI_1194_LPLIPAL1A120pp | 1ddecg3p + H2O → H+ + glyc3p + ddca | periplasm | - | - | -
ijo1366_ECOLI_1278_PLIPA1A120pp | H2O + pa120 → 2ddecg3p + ddca | periplasm | - | - | -
ijo1366_ECOLI_1276_PAPA120pp | H2O + pa120 → 12dgr120 + Phosphate | periplasm | - | - | -
ijo1366_ECOLI_1311_PLIPA2G120pp | H2O + pg120 → 1agpg120 + H+ + ddca | periplasm | - | - | -
ijo1366_ECOLI_1187_LPLIPAL1G120pp | 1agpg120 + H2O → H+ + ddca + g3pg | periplasm | - | - | -
ijo1366_ECOLI_1312_PLIPA1G120pp | H2O + pg120 → 2agpg120 + H+ + ddca | periplasm | - | - | -
ijo1366_ECOLI_1224_CLPNH180pp | H2O + clpn180 → H+ + pa180 + pg180 | periplasm | - | - | -
ijo1366_ECOLI_1292_PLIPA2A180pp | H2O + pa180 → 1odecg3p + H+ + ocdca | periplasm | - | - | -
ijo1366_ECOLI_1198_LPLIPAL1A180pp | 1odecg3p + H2O → H+ + glyc3p + ocdca | periplasm | - | - | -
ijo1366_ECOLI_1293_PLIPA1A180pp | H2O + pa180 → 2odecg3p + ocdca | periplasm | - | - | -
ijo1366_ECOLI_1291_PAPA180pp | H2O + pa180 → 12dgr180 + Phosphate | periplasm | - | - | -
ijo1366_ECOLI_1322_PLIPA1G180pp | H2O + pg180 → 2agpg180 + H+ + ocdca | periplasm | - | - | -
ijo1366_ECOLI_1321_PLIPA2G180pp | H2O + pg180 → 1agpg180 + H+ + ocdca | periplasm | - | - | -
ijo1366_ECOLI_1192_LPLIPAL1G180pp | 1agpg180 + H2O → H+ + ocdca + g3pg | periplasm | - | - | -
ijo1366_ECOLI_1221_CLPNH141pp | H2O + clpn141 → H+ + pa141 + pg141 | periplasm | - | - | -
ijo1366_ECOLI_1282_PAPA141pp | H2O + pa141 → 12dgr141 + Phosphate | periplasm | - | - | -
ijo1366_ECOLI_1283_PLIPA2A141pp | H2O + pa141 → 1tdec7eg3p + H+ + ttdcea | periplasm | - | - | -
ijo1366_ECOLI_1199_LPLIPAL1A141pp | 1tdec7eg3p + H2O → H+ + glyc3p + ttdcea | periplasm | - | - | -
ijo1366_ECOLI_1284_PLIPA1A141pp | H2O + pa141 → 2tdec7eg3p + ttdcea | periplasm | - | - | -
ijo1366_ECOLI_1316_PLIPA1G141pp | H2O + pg141 → 2agpg141 + H+ + ttdcea | periplasm | - | - | -
ijo1366_ECOLI_1315_PLIPA2G141pp | H2O + pg141 → 1agpg141 + H+ + ttdcea | periplasm | - | - | -
ijo1366_ECOLI_1189_LPLIPAL1G141pp | 1agpg141 + H2O → H+ + g3pg + ttdcea | periplasm | - | - | -
ijo1366_ECOLI_1220_CLPNH140pp | H2O + clpn140 → H+ + pa140 + pg140 | periplasm | - | - | -
ijo1366_ECOLI_1279_PAPA140pp | H2O + pa140 → 12dgr140 + Phosphate | periplasm | - | - | -
ijo1366_ECOLI_1281_PLIPA1A140pp | H2O + pa140 → 2tdecg3p + ttdca | periplasm | - | - | -
ijo1366_ECOLI_1280_PLIPA2A140pp | H2O + pa140 → 1tdecg3p + H+ + ttdca | periplasm | - | - | -
ijo1366_ECOLI_1200_LPLIPAL1A140pp | 1tdecg3p + H2O → H+ + glyc3p + ttdca | periplasm | - | - | -
ijo1366_ECOLI_1313_PLIPA2G140pp | H2O + pg140 → 1agpg140 + H+ + ttdca | periplasm | - | - | -
ijo1366_ECOLI_1188_LPLIPAL1G140pp | 1agpg140 + H2O → H+ + g3pg + ttdca | periplasm | - | - | -
ijo1366_ECOLI_1314_PLIPA1G140pp | H2O + pg140 → 2agpg140 + H+ + ttdca | periplasm | - | - | -
ijo1366_ECOLI_1275_TYROXDApp | H2O + O2 + tym → h2o2 + nh4 + 4hoxpacd | periplasm | - | - | -
ijo1366_ECOLI_1307_PLIPA2E180pp | H2O + pe180 → 1agpe180 + H+ + ocdca | periplasm | - | - | -
ijo1366_ECOLI_1185_LPLIPAL1E180pp | 1agpe180 + H2O → H+ + Glycerophosphoethanolamine + ocdca | periplasm | - | - | -
ijo1366_ECOLI_1244_GPDDA2pp | H2O + Glycerophosphoethanolamine → H+ + glyc3p + etha | periplasm | - | - | -
ijo1366_ECOLI_1217_ARGDCpp | arg-L + H+ → co2 + agm | periplasm | - | - | -
ijo1366_ECOLI_1299_PLIPA2E140pp | H2O + pe140 → 1agpe140 + H+ + ttdca | periplasm | - | - | -
ijo1366_ECOLI_1181_LPLIPAL1E140pp | 1agpe140 + H2O → H+ + Glycerophosphoethanolamine + ttdca | periplasm | - | - | -
ijo1366_ECOLI_1334_R5PPpp | H2O + r5p → Phosphate + rib-D | periplasm | - | - | -
ijo1366_ECOLI_1255_NTP3pp | H2O + gtp → Phosphate + gdp + H+ | periplasm | - | - | -
ijo1366_ECOLI_2083_LIPAHTex | h + hdca + lipa → h2o + halipa | extracellular space | - | - | -
ijo1366_ECOLI_1353_MCTP1App | murein5p5p → ala-D + murein5px4p | periplasm | - | - | -
ECOLI_1_Biomass | H2O [cytosol] + ATP [cytosol] + NAD [cytosol] + NADP [cytosol] + CoA [cytosol] + FAD [cytosol] + Pyridoxal phosphate [cytosol] + S-Adenosyl-L-methionine [cytosol] + Fe2+ [cytosol] + L-Glutamate [cytosol] + Heme [cytosol] + Manganese [cytosol] + Glycine [cytosol] + Zn2+ [cytosol] + L-Alanine [cytosol] + GTP [cytosol] + L-Lysine [cytosol] + L-Aspartate [cytosol] + Sulfate [cytosol] + L-Arginine [cytosol] + CTP [cytosol] + L-Glutamine [cytosol] + L-Serine [cytosol] + TPP [cytosol] + L-Methionine [cytosol] + UTP [cytosol] + Ca2+ [cytosol] + L-Tryptophan [cytosol] + L-Phenylalanine [cytosol] + L-Tyrosine [cytosol] + L-Cysteine [cytosol] + Tetrahydrofolate [cytosol] + C00115 [cytosol] + L-Leucine [cytosol] + dATP [cytosol] + L-Histidine [cytosol] + 5-10-Methylenetetrahydrofolate [cytosol] + L-Proline [cytosol] + L-Asparagine [cytosol] + Co2+ [cytosol] + L-Valine [cytosol] + L-Threonine [cytosol] + 10-Formyltetrahydrofolate [cytosol] + K+ [cytosol] + Riboflavin [cytosol] + dGTP [cytosol] + Mg [cytosol] + L-Isoleucine [cytosol] + dCTP [cytosol] + TTP [cytosol] + Siroheme [cytosol] + NH3 [cytosol] + C03543 [cytosol] + 2-Octaprenyl-6-hydroxyphenol [cytosol] + kdo2-lipid iva [extracellular space] + Molybdate [cytosol] + cu2 [cytosol] + fe3 [cytosol] + murein5px4p [periplasm] + Phosphatidylethanolamine (dihexadecanoyl, n-C16:0) [cytosol] + pe160 [periplasm] + Phosphatidylethanolamine (dihexadec-9enoyl, n-C16:1) [cytosol] + pe161 [periplasm] → ADP [cytosol] + Phosphate [cytosol] + PPi [cytosol] + H+ [cytosol] | several | - | - | -
ijo1366_ECOLI_1271_MLDCP1App | H2O + murein5px4p → alaala + murein3px4p | periplasm | - | - | -
ijo1366_ECOLI_1259_MDDEP2pp | H2O + murein3px4p → murein4p3p | periplasm | - | - | -
ijo1366_ECOLI_1350_MLTGY2pp | murein4p3p → anhgm3p + anhgm4p | periplasm | - | - | -
ijo1366_ECOLI_1214_AGM3PApp | H2O + anhgm3p → LalaDgluMdap + anhgm | periplasm | - | - | -
ijo1366_ECOLI_1216_AGM4PApp | H2O + anhgm4p → LalaDgluMdapDala + anhgm | periplasm | - | - | -
ijo1366_ECOLI_1346_4PCPpp | H2O + LalaDgluMdapDala → ala-D + LalaDgluMdap | periplasm | - | - | -
ijo1366_ECOLI_1215_AGM4PCPpp | H2O + anhgm4p → ala-D + anhgm3p | periplasm | - | - | -
ijo1366_ECOLI_1260_MLDCP2Bpp | H2O + murein4p3p → ala-D + murein3p3p | periplasm | - | - | -
ijo1366_ECOLI_1349_MLTGY3pp | murein3p3p → 2 anhgm3p | periplasm | - | - | -
ijo1366_ECOLI_1272_MDDEP3pp | H2O + murein5px4p → murein5p4p | periplasm | - | - | -
ijo1366_ECOLI_1265_MDDCP4pp | H2O + murein5p4p → ala-D + murein4p4p | periplasm | - | - | -
ijo1366_ECOLI_1351_MLTGY1pp | murein4p4p → 2 anhgm4p | periplasm | - | - | -
ijo1366_ECOLI_1261_MLDCP1Bpp | H2O + murein4p4p → ala-D + murein4p3p | periplasm | - | - | -
ijo1366_ECOLI_1270_MDDCP1pp | H2O + murein5px4p → ala-D + murein4px4p | periplasm | - | - | -
ijo1366_ECOLI_1262_MDDEP1pp | H2O + murein4px4p → murein4p4p | periplasm | - | - | -
E. coli biomass objective function (iJO1366) - core - with 53.95 GAM estimate | 2.6e-05 [2Fe-2S] iron-sulfur cluster [cytosol] + 0.00026 [4Fe-4S] iron-sulfur cluster [cytosol] + 48.6015 H2O [cytosol] + 54.1248 ATP [cytosol] + 0.001831 NAD [cytosol] + 0.000447 NADP [cytosol] + 0.000576 CoA [cytosol] + 0.000223 FAD [cytosol] + 0.000223 Pyridoxal phosphate [cytosol] + 0.000223 S-Adenosyl-L-methionine [cytosol] + 0.006715 Fe2+ [cytosol] + 0.26316 L-Glutamate [cytosol] + 0.000223 Heme [cytosol] + 0.000691 Manganese [cytosol] + 0.612638 Glycine [cytosol] + 0.000341 Zn2+ [cytosol] + 0.513689 L-Alanine [cytosol] + 0.215096 GTP [cytosol] + 0.343161 L-Lysine [cytosol] + 0.241055 L-Aspartate [cytosol] + 0.004338 Sulfate [cytosol] + 0.295792 L-Arginine [cytosol] + 0.133508 CTP [cytosol] + 0.26316 L-Glutamine [cytosol] + 0.215792 L-Serine [cytosol] + 0.000223 TPP [cytosol] + 0.153686 L-Methionine [cytosol] + 0.144104 UTP [cytosol] + 0.005205 Ca2+ [cytosol] + 0.056843 L-Tryptophan [cytosol] + 0.185265 L-Phenylalanine [cytosol] + 0.137896 L-Tyrosine [cytosol] + 0.09158 L-Cysteine [cytosol] + 0.000223 Tetrahydrofolate [cytosol] + 2e-06 btn [cytosol] + 0.450531 L-Leucine [cytosol] + 0.026166 dATP [cytosol] + 0.094738 L-Histidine [cytosol] + 0.000223 5-10-Methylenetetrahydrofolate [cytosol] + 0.221055 L-Proline [cytosol] + 0.241055 L-Asparagine [cytosol] + 2.5e-05 Co2+ [cytosol] + 0.423162 L-Valine [cytosol] + 0.253687 L-Threonine [cytosol] + 0.000223 10-Formyltetrahydrofolate [cytosol] + 0.195193 K+ [cytosol] + 0.000223 Riboflavin [cytosol] + 0.027017 dGTP [cytosol] + 0.000323 ni2 [cytosol] + 0.008675 Mg [cytosol] + 0.290529 L-Isoleucine [cytosol] + 0.027017 dCTP [cytosol] + 0.026166 TTP [cytosol] + 0.005205 cl [cytosol] + 0.000223 Siroheme [cytosol] + 0.013013 NH3 [cytosol] + 5.5e-05 udcpdp [cytosol] + 0.000223 2-Octaprenyl-6-hydroxyphenol [cytosol] + 0.019456 kdo2-lipid iva [extracellular space] + 7e-06 Molybdate [cytosol] + 0.000122 Bis-molybdopterin guanine dinucleotide [cytosol] + 0.000709 cu2 [cytosol] + 0.007808 fe3 [cytosol] + 0.013894 murein5px4p [periplasm] + 0.017868 Phosphatidylethanolamine (dihexadecanoyl, n-C16:0) [cytosol] + 0.045946 pe160 [periplasm] + 0.054154 Phosphatidylethanolamine (dihexadec-9enoyl, n-C16:1) [cytosol] + 0.02106 pe161 [periplasm] → 53.95 ADP [cytosol] + 53.9457 Phosphate [cytosol] + 0.773903 PPi [cytosol] + 53.95 H+ [cytosol] | several | - | - | -
ijo1366_ECOLI_1239_NTD1pp | H2O + dump → Phosphate + duri | periplasm | - | - | -
ijo1366_ECOLI_1179_AAMYLpp | 14glucan → malthx | periplasm | - | - | -
ijo1366_ECOLI_1298_PLIPA1E120pp | H2O + pe120 → 2agpe120 + H+ + ddca | periplasm | - | - | -
ECOLI_2080_FE3HOXexs | fe3 + fe3hox-un → fe3hox | extracellular space | - | - | -
ijo1366_ECOLI_1203_23PDE9pp | H2O + 23cgmp → H+ + 3gmp | periplasm | - | - | -
ijo1366_ECOLI_1207_3NTD9pp | H2O + 3gmp → Phosphate + gsn | periplasm | - | - | -
ijo1366_ECOLI_1337_TYRPpp | H2O + tyrp → Phosphate + tyr-L | periplasm | - | - | -
ijo1366_ECOLI_1246_GPDDA5pp | H2O + g3pi → H+ + glyc3p + inost | periplasm | - | - | -
ijo1366_ECOLI_1218_ASNNpp | H2O + asn-L → asp-L + nh4 | periplasm | - | - | -
ijo1366_ECOLI_1235_42A12BOOXpp | H2O + O2 + dopa → h2o2 + nh4 + 34dhpac | periplasm | - | - | -
ijo1366_ECOLI_1253_NTD9pp | H2O + gmp → Phosphate + gsn | periplasm | - | - | -
ijo1366_ECOLI_1202_23PDE4pp | H2O + 23ccmp → H+ + 3cmp | periplasm | - | - | -
ijo1366_ECOLI_1206_3NTD4pp | H2O + 3cmp → Phosphate + cytd | periplasm | - | - | -
ijo1366_ECOLI_1213_NTD7pp | H2O + amp → Phosphate + adn | periplasm | - | - | -
ijo1366_ECOLI_2078_CPGNexs | cpgn-un + fe3 → cpgn | extracellular space | - | - | -
ijo1366_ECOLI_1303_PLIPA2E160pp | H2O + pe160 → 1agpe160 + H+ + hdca | periplasm | - | - | -
ijo1366_ECOLI_1183_LPLIPAL1E160pp | 1agpe160 + H2O → H+ + hdca + Glycerophosphoethanolamine | periplasm | - | - | -
ijo1366_ECOLI_1340_UACGALPpp | H2O + udpacgal → 2 H+ + ump + acgal1p | periplasm | - | - | -
ijo1366_ECOLI_1344_NTD2pp | H2O + ump → Phosphate + uri | periplasm | - | - | -
ijo1366_ECOLI_1209_ACGAL1PPpp | H2O + acgal1p → Phosphate + acgal | periplasm | - | - | -
ijo1366_ECOLI_1267_MLDCP2App | H2O + murein5p5p → alaala + murein5p3p | periplasm | - | - | -
ijo1366_ECOLI_1264_MDDCP5pp | H2O + murein5p3p → ala-D + murein4p3p | periplasm | - | - | -
ijo1366_ECOLI_1348_PETNT181pp | lipa + pe181 → 12dgr181 + enlipa | periplasm | - | - | -
ijo1366_ECOLI_1204_23PDE2pp | H2O + 23cump → H+ + 3ump | periplasm | - | - | -
ijo1366_ECOLI_1208_3NTD2pp | H2O + 3ump → Phosphate + uri | periplasm | - | - | -
ijo1366_ECOLI_1254_GTHRDHpp | H2O + gthrd → glu-L + cgly | periplasm | - | - | -
ijo1366_ECOLI_1176_CU1Opp | O2 + 4 H+ + 4 cu → 2 H2O + 4 cu2 | periplasm | - | - | -
ijo1366_ECOLI_1266_MDDCP3pp | H2O + murein5p5p → ala-D + murein5p4p | periplasm | - | - | -
ijo1366_ECOLI_1335_PTHRpp | H2O + thrp → Phosphate + thr-L | periplasm | - | - | -
ijo1366_ECOLI_1234_NTD12pp | H2O + dimp → Phosphate + din | periplasm | - | - | -
ijo1366_ECOLI_1247_GPDDA3pp | H2O + g3ps → ser-L + H+ + glyc3p | periplasm | - | - | -
ijo1366_ECOLI_2079_FEENTERexs | enter + fe3 → feenter | extracellular space | - | - | -
ijo1366_ECOLI_1355_MCTP2App | murein5p5p5p → 2 ala-D + murein5px4px4p | periplasm | - | - | -
ijo1366_ECOLI_1273_MDDCP2pp | H2O + murein5px4px4p → ala-D + murein4px4px4p | periplasm | - | - | -
ijo1366_ECOLI_1263_MDDEP4pp | H2O + murein4px4px4p → murein4px4p4p | periplasm | - | - | -
ijo1366_ECOLI_1352_MLTGY4pp | murein4px4p4p → anhgm4p + murein4px4p | periplasm | - | - | -
ijo1366_ECOLI_1306_PLIPA1E161pp | H2O + pe161 → 2agpe161 + H+ + hdcea | periplasm | - | - | -
ijo1366_ECOLI_1226_NTD4pp | H2O + cmp → Phosphate + cytd | periplasm | - | - | -
ijo1366_ECOLI_1310_PLIPA1E181pp | H2O + pe181 → 2agpe181 + H+ + ocdcea | periplasm | - | - | -
ijo1366_ECOLI_1305_PLIPA2E161pp | H2O + pe161 → 1agpe161 + H+ + hdcea | periplasm | - | - | -
ijo1366_ECOLI_1184_LPLIPAL1E161pp | 1agpe161 + H2O → H+ + Glycerophosphoethanolamine + hdcea | periplasm | - | - | -
ijo1366_ECOLI_1178_PHYTSpp | 6 H2O + minohp → 6 Phosphate + inost | periplasm | - | - | -
ijo1366_ECOLI_1257_LACZpp | H2O + LACT → glc-D + gal | periplasm | - | - | -
ijo1366_ECOLI_1229_LA4NTpp | colipa + uLa4n → udcpp + acolipa | periplasm | - | - | -
ijo1366_ECOLI_1243_GPDDA1pp | H2O + g3pc → H+ + glyc3p + chol | periplasm | - | - | -
ijo1366_ECOLI_1342_UDPGALPpp | H2O + udpgal → 2 H+ + ump + gal1p | periplasm | - | - | -
ijo1366_ECOLI_1249_GAL1PPpp | H2O + gal1p → Phosphate + gal | periplasm | - | - | -
ijo1366_ECOLI_1330_PGPP180pp | H2O + pgp180 → Phosphate + pg180 | periplasm | - | - | -
ijo1366_ECOLI_1297_PLIPA2E120pp | H2O + pe120 → 1agpe120 + H+ + ddca | periplasm | - | - | -
ijo1366_ECOLI_1180_LPLIPAL1E120pp | 1agpe120 + H2O → H+ + Glycerophosphoethanolamine + ddca | periplasm | - | - | -
ijo1366_ECOLI_1248_GALM2pp | gal-bD → gal | periplasm | - | - | -
ijo1366_ECOLI_1300_PLIPA1E140pp | H2O + pe140 → 2agpe140 + H+ + ttdca | periplasm | - | - | -
ijo1366_ECOLI_1341_UDPGPpp | H2O + udpg → 2 H+ + g1p + ump | periplasm | - | - | -
ijo1366_ECOLI_1242_G1PPpp | H2O + g1p → Phosphate + glc-D | periplasm | - | - | -
ijo1366_ECOLI_1343_UGLCURPpp | H2O + udpglcur → 2 H+ + ump + glcur1p | periplasm | - | - | -
ijo1366_ECOLI_1250_GUR1PPpp | H2O + glcur1p → Phosphate + glcur | periplasm | - | - | -
ijo1366_ECOLI_1301_PLIPA2E141pp | H2O + pe141 → 1agpe141 + H+ + ttdcea | periplasm | - | - | -
ijo1366_ECOLI_1182_LPLIPAL1E141pp | 1agpe141 + H2O → H+ + Glycerophosphoethanolamine + ttdcea | periplasm | - | - | -
ijo1366_ECOLI_2077_LIPAHT2ex | h + hdca + colipa → h2o + hacolipa | extracellular space | - | - | -
ijo1366_ECOLI_1231_NTD6pp | H2O + dAMP → Phosphate + dad-2 | periplasm | - | - | -
ijo1366_ECOLI_1354_MCTP1Bpp | murein5p5p → alaala + murein5px3p | periplasm | - | - | -
ijo1366_ECOLI_1268_MLDCP3App | H2O + murein5px3p → alaala + murein3px3p | periplasm | - | - | -
ijo1366_ECOLI_1258_MLDEP1pp | H2O + murein3px3p → murein3p3p | periplasm | - | - | -
ijo1366_ECOLI_1269_MLDEP2pp | H2O + murein5px3p → murein5p3p | periplasm | - | - | -
ECOLI_2081_FECRMexs | fe3 + fecrm-un → fecrm | extracellular space | - | - | -
ijo1366_ECOLI_1331_PGPP181pp | H2O + pgp181 → Phosphate + pg181 | periplasm | - | - | -
ijo1366_ECOLI_1238_NTD5pp | H2O + dtmp → Phosphate + thymd | periplasm | - | - | -
ECOLI_1175_ECAP1pp | 2 unagamuf → H+ + C03543 + eca2und | periplasm | - | - | -
ECOLI_1339_UDCPDPpp | H2O + C03543 → Phosphate + H+ + udcpp | periplasm | - | - | -
ECOLI_1240_ECAP2pp | eca2und + unagamuf → H+ + C03543 + eca3und | periplasm | - | - | -
ECOLI_1241_ECAP3pp | eca3und + unagamuf → H+ + C03543 + eca4und | periplasm | - | - | -
ECOLI_1227_ECA4OALpp | colipa + eca4und → H+ + C03543 + eca4colipa | periplasm | - | - | -
Enterobacterial common antigen (x4) O-antigen ligase (periplasm) | colipa + eca4und → H+ + eca4colipa + Undecaprenyl diphosphate; C04574 | periplasm | - | - | -
Lipid A core kinase (periplasm) | colipa + Undecaprenyl diphosphate; C04574 → udcpp + Core oligosaccharide lipid A diphosphate | periplasm | - | - | -
Undecaprenyl-diphosphatase (periplasm) | H2O + Undecaprenyl diphosphate; C04574 → Phosphate + H+ + udcpp | periplasm | - | - | -
Enterobacterial common antigen polymerase (periplasm) | eca3und + unagamuf → H+ + eca4und + Undecaprenyl diphosphate; C04574 | periplasm | - | - | -
Enterobacterial common antigen polymerase (periplasm) | eca2und + unagamuf → H+ + eca3und + Undecaprenyl diphosphate; C04574 | periplasm | - | - | -
ijo1366_ECOLI_1325_PGPP120pp | H2O + pgp120 → Phosphate + pg120 | periplasm | - | - | -
ijo1366_ECOLI_1309_PLIPA2E181pp | H2O + pe181 → 1agpe181 + H+ + ocdcea | periplasm | - | - | -
ijo1366_ECOLI_1186_LPLIPAL1E181pp | 1agpe181 + H2O → H+ + Glycerophosphoethanolamine + ocdcea | periplasm | - | - | -
ijo1366_ECOLI_1302_PLIPA1E141pp | H2O + pe141 → 2agpe141 + H+ + ttdcea | periplasm | - | - | -
ijo1366_ECOLI_1338_UACGAMPpp | H2O + uacgam → 2 H+ + ump + acgam1p | periplasm | - | - | -
ijo1366_ECOLI_1210_ACGAM1PPpp | H2O + acgam1p → Phosphate + acgam | periplasm | - | - | -
ijo1366_ECOLI_1336_TREHpp | H2O + tre → 2 glc-D | periplasm | - | - | -
ijo1366_ECOLI_1329_PGPP161pp | H2O + pgp161 → Phosphate + pg161 | periplasm | - | - | -
ijo1366_ECOLI_1201_23PDE7pp | H2O + 23camp → H+ + 3amp | periplasm | - | - | -
ijo1366_ECOLI_1205_3NTD7pp | H2O + 3amp → Phosphate + adn | periplasm | - | - | -
ijo1366_ECOLI_1256_NTD11pp | H2O + imp → Phosphate + ins | periplasm | - | - | -
ijo1366_ECOLI_1326_PGPP140pp | H2O + pgp140 → Phosphate + pg140 | periplasm | - | - | -
ijo1366_ECOLI_1328_PGPP160pp | H2O + pgp160 → Phosphate + pg160 | periplasm | - | - | -
ijo1366_ECOLI_1332_PPTHpp | H2O + ppt → Phosphate + h2 | periplasm | - | - | -
ECOLI_2076_ARBTNexs | arbtn + fe3 → arbtn | extracellular space | - | - | -
ijo1366_ECOLI_1333_PSP_Lpp | H2O + pser-L → Phosphate + ser-L | periplasm | - | - | -
ijo1366_ECOLI_1304_PLIPA1E160pp | H2O + pe160 → 2agpe160 + H+ + hdca | periplasm | - | - | -
ijo1366_ECOLI_1230_CYANSTpp | tsul + cyan → H+ + so3 + tcynt | periplasm | - | - | -
ijo1366_ECOLI_1327_PGPP141pp | H2O + pgp141 → Phosphate + pg141 | periplasm | - | - | -
ijo1366_ECOLI_1347_PETNT161pp | lipa + pe161 → 12dgr161 + enlipa | periplasm | - | - | -
ECOLI_2082_FEOXAMexs | fe3 + feoxam-un → feoxam | extracellular space | - | - | -
ijo1366_ECOLI_1345_NTD10pp | H2O + xmp → Phosphate + xtsn | periplasm | - | - | -
Aerobactin Fe-loading reaction (spontaneous) | arbtn + fe3 → Aerobactin | extracellular space | - | - | -
Enterobacterial common antigen polymerase (periplasm) | 2 unagamuf → H+ + eca2und + Undecaprenyl diphosphate; C04574 | periplasm | - | - | -
Fe(III) hydroxamate Fe-loading reaction (spontaneaous) | fe3 + fe3hox-un → fe3hox | extracellular space | - | - | -
Ferrichrome Fe(III)-loading reaction (spontaneous) | fe3 + fecrm-un → fecrm | extracellular space | - | - | -
Ferroxamine Fe3-loading reaction (spontaneous) | fe3 + feoxam-un → feoxam | extracellular space | - | - | -
rxn04409 | Liquiritigenin ⇌ 2 H+ + Daidzein | cytosol | - | - | -
ijo1366_ECOLI_1123_PUNP7 | Phosphate + xtsn ⇌ xan + r1p | cytosol | - | - | -
rxn12060 | 2 S-Adenosyl-L-methionine + xan ⇌ 2 S-Adenosyl-homocysteine + Theophylline | cytosol | - | - | -
ijo1366_ECOLI_360_AHCYSNS | H2O + S-Adenosyl-homocysteine → Adenine + rhcys | cytosol | - | - | -
ijo1366_ECOLI_340_ADPT | PRPP + Adenine → PPi + AMP | cytosol | - | - | -
ijo1366_ECOLI_344_PUNP1 | Phosphate + adn ⇌ Adenine + r1p | cytosol | - | - | -
ijo1366_ECOLI_662_PUNP2 | Phosphate + dad-2 ⇌ Adenine + deoxyribose-1-phosphate | cytosol | - | - | -
ijo1366_ECOLI_701_PUNP6 | Phosphate + Deoxyinosine ⇌ HYXN + deoxyribose-1-phosphate | cytosol | - | - | -
ijo1366_ECOLI_1060_PUNP5 | Phosphate + ins ⇌ HYXN + r1p | cytosol | - | - | -
ijo1366_ECOLI_941_HXAND | H2O + NAD + HYXN → NADH + H+ + xan | cytosol | - | - | -
ijo1366_ECOLI_1131_PPM | r1p ⇌ ribose-5-phosphate | cytosol | - | - | -
ijo1366_ECOLI_1133_RPI | ribose-5-phosphate ⇌ ru5p-D | cytosol | - | - | -
ijo1366_ECOLI_1138_A5PISO | ru5p-D ⇌ ara5p | cytosol | - | - | -
ijo1366_ECOLI_419_KDOPS | H2O + Phosphoenolpyruvate + ara5p → Phosphate + kdo8p | cytosol | - | - | -
ijo1366_ECOLI_950_KDOPP | H2O + kdo8p → Phosphate + KDO | cytosol | - | - | -
ijo1366_ECOLI_650_KDOCT2 | CTP + KDO → PPi + ckdo | cytosol | - | - | -
ijo1366_ECOLI_626_MOAT2 | kdolipid4 + ckdo → CMP + H+ + kdo2lipid4 | cytosol | - | - | -
ijo1366_ECOLI_679_EDTXS1 | ddcaACP + kdo2lipid4 → ACP + kdo2lipid4L | cytosol | - | - | -
ijo1366_ECOLI_335_AACPS2 | ATP + ACP + Tetradecenoate (n-C14:1) → PPi + AMP + Cis-tetradec-7-enoyl-[acyl-carrier protein] (n-C14:1) | cytosol | - | - | -
ijo1366_ECOLI_844_G3PAT141 | Glycerol-3-phosphate + Cis-tetradec-7-enoyl-[acyl-carrier protein] (n-C14:1) → 1-tetradec-7-enoyl-sn-glycerol 3-phosphate + ACP | cytosol | - | - | -
ijo1366_ECOLI_206_UAGAAT | uacgam + 3hmrsACP ⇌ ACP + u3aga | cytosol | - | - | -
ijo1366_ECOLI_331_AACPS6 | ATP + ACP + ocdca → PPi + AMP + Octadecanoyl-ACP (n-C18:0ACP) | cytosol | - | - | -
ijo1366_ECOLI_329_AACPS3 | ATP + ACP + hdca → PPi + AMP + palmACP | cytosol | - | - | -
ijo1366_ECOLI_57_AGPAT160 | 1-hexadecanoyl-sn-glycerol 3-phosphate + palmACP → ACP + 1,2-dihexadecanoyl-sn-glycerol 3-phosphate | cytosol | - | - | -
ijo1366_ECOLI_336_MCOATA | Malonyl-CoA + ACP ⇌ CoA + Malonyl-acyl-carrierprotein- | cytosol | - | - | -
ijo1366_ECOLI_589_3OAS141 | H+ + Malonyl-acyl-carrierprotein- + Cis-dodec-5-enoyl-[acyl-carrier protein] (n-C12:1) → 3-oxo-cis-myristol-7-eoyl-[acyl-carrier protein] + CO2 + ACP | cytosol | - | - | -